# Cysteine and methionine metabolism - Sphingobium sp. MI1205
KEGG pathway spmi00270
Organism: Sphingobium sp. MI1205 (Prokaryotes > Bacteria > Alphaproteobacteria > Sphingobium)
Projected from a reference pathway through KEGG orthologs, so not all of it need apply to this organism.
Class: Metabolism > Amino acid metabolism

Cysteine and methionine are sulfur-containing amino acids. Cysteine is synthesized from serine through different pathways in different organism groups. In bacteria and plants, cysteine is converted from serine (via acetylserine) by transfer of hydrogen sulfide. In animals, methionine-derived homocysteine is used as sulfur source and its condensation product with serine (cystathionine) is converted to cysteine. Cysteine is metabolized to pyruvate in multiple routes. Methionine is an essential amino acid, which animals cannot synthesize. In bacteria and plants, methionine is synthesized from aspartate. S-Adenosylmethionine (SAM), synthesized from methionine and ATP, is a methyl group donor in many important transfer reactions including DNA methylation for regulation of gene expression. SAM may also be used to regenerate methionine in the methionine salvage pathway.

Cysteine biosynthesis, serine => cysteine (module M00021, complete in this genome):
Step 1: L-Serine <=> O-Acetyl-L-serine. L-Serine + Acetyl-CoA <=> O-Acetyl-L-serine + CoA (R00586, EC 2.3.1.30). Catalysed by serine O-acetyltransferase: K663_06185, K663_05185.
Step 2: O-Acetyl-L-serine + Hydrogen sulfide => L-Cysteine. O-Acetyl-L-serine + Hydrogen sulfide <=> L-Cysteine + Acetate (R00897, EC 2.5.1.47). Catalysed by cysteine synthase: K663_03775, K663_12125, K663_21618.

Methionine biosynthesis, aspartate => homoserine => methionine (module M00017, partly present):
Step 1: L-Aspartate => 4-Phospho-L-aspartate. ATP + L-Aspartate <=> ADP + 4-Phospho-L-aspartate (R00480, EC 2.7.2.4). Catalysed by aspartate kinase: K663_04125, K663_18951.
Step 2: 4-Phospho-L-aspartate => L-Aspartate 4-semialdehyde. L-Aspartate 4-semialdehyde + Orthophosphate + NADP+ <=> 4-Phospho-L-aspartate + NADPH + H+ (R02291, EC 1.2.1.11). Catalysed by aspartate-semialdehyde dehydrogenase: K663_07690.
Step 3: L-Aspartate 4-semialdehyde <=> L-Homoserine. L-Homoserine + NAD+ <=> L-Aspartate 4-semialdehyde + NADH + H+ (R01773, EC 1.1.1.3). Catalysed by homoserine dehydrogenase: K663_02815. Alternatively: L-Homoserine + NADP+ <=> L-Aspartate 4-semialdehyde + NADPH + H+ (R01775, EC 1.1.1.3). Catalysed by homoserine dehydrogenase: K663_02815.
Step 4: L-Homoserine <=> O-Succinyl-L-homoserine. Succinyl-CoA + L-Homoserine <=> CoA + O-Succinyl-L-homoserine (R01777, EC 2.3.1.46). Catalysed by homoserine O-acetyltransferase/O-succinyltransferase: metX (K663_00495).
Step 5: O-Succinyl-L-homoserine => L-Cystathionine. Reaction R03260. No gene is listed for this step.
Step 6: From the product of step 3: L-Homoserine => O-Phospho-L-homoserine. Reaction R01771. No gene is listed for this step.
Step 7: O-Phospho-L-homoserine => L-Cystathionine. Reaction R13363. No gene is listed for this step.
Step 8: L-Cystathionine => L-Homocysteine. L-Cystathionine + H2O <=> L-Homocysteine + Ammonia + Pyruvate (R01286, EC 4.4.1.13). Catalysed by cysteine-S-conjugate beta-lyase: K663_01825.
Step 9: L-Homocysteine => L-Methionine. 5-Methyltetrahydrofolate + L-Homocysteine <=> Tetrahydrofolate + L-Methionine (R00946, EC 2.1.1.13). Catalysed by 5-methyltetrahydrofolate--homocysteine methyltransferase: K663_13775, K663_13780.

Methionine degradation (module M00035, partly present):
Step 1: L-Methionine => S-Adenosyl-L-methionine. Orthophosphate + Diphosphate + S-Adenosyl-L-methionine <=> ATP + L-Methionine + H2O (R00177, EC 2.5.1.6). Catalysed by S-adenosylmethionine synthetase: K663_11405.
Step 2: S-Adenosyl-L-methionine => S-Adenosyl-L-homocysteine. S-Adenosyl-L-methionine + DNA cytosine <=> S-Adenosyl-L-homocysteine + 5-Methylcytosine in DNA (R04858, EC 2.1.1.37). Catalysed by DNA (cytosine-5)-methyltransferase 1: K663_11715.
Step 3: S-Adenosyl-L-homocysteine => L-Homocysteine. S-Adenosyl-L-homocysteine + H2O <=> Adenosine + L-Homocysteine (R00192, EC 3.13.2.1). Catalysed by adenosylhomocysteinase: K663_07660.
Step 4: L-Serine + L-Homocysteine => L-Cystathionine. Reaction R01290. No gene is listed for this step.

Further reactions:
  5'-Methylthioadenosine => 5-Methylthio-D-ribose. 5'-Methylthioadenosine + H2O <=> Adenine + 5-Methylthio-D-ribose (R01401, EC 3.2.2.9). Catalysed by adenosylhomocysteine nucleosidase: K663_12945.
  5'-Methylthioadenosine => S-Methyl-5-thio-D-ribose 1-phosphate. 5'-Methylthioadenosine + Orthophosphate <=> Adenine + S-Methyl-5-thio-D-ribose 1-phosphate (R01402, EC 2.4.2.28). Catalysed by purine-nucleoside/S-methyl-5'-thioadenosine phosphorylase / adenosine deaminase: K663_00350.
  S-Adenosyl-L-homocysteine => S-Ribosyl-L-homocysteine. S-Adenosyl-L-homocysteine + H2O <=> S-Ribosyl-L-homocysteine + Adenine (R00194, EC 3.2.2.9). Catalysed by adenosylhomocysteine nucleosidase: K663_12945.
  L-Methionine => Methanethiol. L-Methionine + H2O <=> Methanethiol + Ammonia + 2-Oxobutanoate (R00654, EC 4.4.1.11). Catalysed by methionine-gamma-lyase: K663_00230.
  L-Homoserine => O-Acetyl-L-homoserine. Acetyl-CoA + L-Homoserine <=> CoA + O-Acetyl-L-homoserine (R01776, EC 2.3.1.31). Catalysed by homoserine O-acetyltransferase/O-succinyltransferase: metX.
  2-Oxobutanoate <=> (S)-2-Aminobutanoate. (S)-2-Aminobutanoate + 2-Oxoglutarate <=> 2-Oxobutanoate + L-Glutamate (R10991, EC 2.6.1.42). Catalysed by branched-chain amino acid aminotransferase: K663_15530.
  (S)-2-Aminobutanoate => gamma-L-Glutamyl-L-2-aminobutyrate. ATP + L-Glutamate + (S)-2-Aminobutanoate <=> ADP + Orthophosphate + gamma-L-Glutamyl-L-2-aminobutyrate (R10993, EC 6.3.2.2). Catalysed by glutamate---cysteine ligase: K663_15790.
  gamma-L-Glutamyl-L-2-aminobutyrate => Ophthalmate. ATP + gamma-L-Glutamyl-L-2-aminobutyrate + Glycine <=> ADP + Orthophosphate + Ophthalmate (R10994, EC 6.3.2.3). Catalysed by glutathione synthase: K663_13485.
  O-Succinyl-L-homoserine => L-Homocysteine. O-Succinyl-L-homoserine + Hydrogen sulfide <=> L-Homocysteine + Succinate (R01288, EC 2.5.1.-). Catalysed by O-succinylhomoserine sulfhydrylase: K663_10820.
  L-Cysteine <=> Pyruvate. L-Cysteine + H2O <=> Hydrogen sulfide + Pyruvate + Ammonia (R00782, EC 4.4.1.13). Catalysed by cysteine-S-conjugate beta-lyase: K663_01825.
  3-Sulfino-L-alanine => 3-Sulfinylpyruvate. 3-Sulfino-L-alanine + 2-Oxoglutarate <=> 3-Sulfinylpyruvate + L-Glutamate (R02619, EC 2.6.1.1). Catalysed by aspartate aminotransferase: K663_14375.
  Mercaptopyruvate => Pyruvate. Mercaptopyruvate + Thioredoxin <=> Hydrogen sulfide + Pyruvate + Thioredoxin disulfide (R03105, EC 2.8.1.2). Catalysed by thiosulfate/3-mercaptopyruvate sulfurtransferase: K663_01830.
  L-Cysteine <=> Mercaptopyruvate. L-Cysteine + 2-Oxoglutarate <=> Mercaptopyruvate + Glutamate (R00896, EC 2.6.1.1). Catalysed by aspartate aminotransferase: K663_14375.
  L-Cysteate <=> 3-Sulfopyruvate. L-Cysteate + 2-Oxoglutarate <=> 3-Sulfopyruvate + L-Glutamate (R02433, EC 2.6.1.1). Catalysed by aspartate aminotransferase: K663_14375.
  L-Cystine => Thiocysteine. L-Cystine + H2O <=> Pyruvate + Ammonia + Thiocysteine (R02408, EC 4.4.1.13). Catalysed by cysteine-S-conjugate beta-lyase: K663_01825.
  O-Phospho-L-serine <=> 3-Phosphonooxypyruvate. O-Phospho-L-serine + 2-Oxoglutarate <=> 3-Phosphonooxypyruvate + L-Glutamate (R04173, EC 2.6.1.52). Catalysed by phosphoserine aminotransferase: K663_01275.
  3-Phosphonooxypyruvate <=> 3-Phospho-D-glycerate. 3-Phospho-D-glycerate + NAD+ <=> 3-Phosphonooxypyruvate + NADH + H+ (R01513, EC 1.1.1.95). Catalysed by D-3-phosphoglycerate dehydrogenase / 2-oxoglutarate reductase: K663_01280.
  O-Phospho-L-serine => L-Cysteine. O-Phospho-L-serine + Hydrogen sulfide <=> L-Cysteine + Orthophosphate (R07274, EC 2.5.1.47). Catalysed by cysteine synthase: K663_03775, K663_12125, K663_21618.
  L-Methionine S-oxide => L-Methionine. L-Methionine + Thioredoxin disulfide + H2O <=> L-Methionine S-oxide + Thioredoxin (R02025, EC 1.8.4.14). Catalysed by L-methionine (R)-S-oxide reductase: K663_06555.
  (2R)-3-Sulfolactate <=> 3-Sulfopyruvate. (2R)-3-Sulfolactate + NAD+ <=> 3-Sulfopyruvate + NADH + H+ (R07136, EC 1.1.1.37). Catalysed by malate dehydrogenase: K663_05330.

Modules complete in this genome:
  Cysteine biosynthesis, serine => cysteine (M00021)
